One subsystem of AGORA2 Staphylococcus aureus subsp aureus NN50, a genome-scale metabolic model of Staphylococcus aureus subsp aureus NN50, version 2.01: 11 reactions and 12 genes.

reaction | equation | compartment | EC | gene rule | PMID
3-deoxy-D-arabino-heptulosonate 7-phosphate synthetase | D-Erythrose 4-phosphate + Water + Phosphoenolpyruvate => 2-Dehydro-3-deoxy-D-arabino-heptonate 7-phosphate + hydrogenphosphate | cytosol | 4.1.2.15 | unknown gene and NN50_RS07090 and unknown gene | -
3-dehydroquinate synthase | 2-Dehydro-3-deoxy-D-arabino-heptonate 7-phosphate => 3-Dehydroquinate + hydrogenphosphate | cytosol | 4.2.3.4 | NN50_RS08840 | -
3-dehydroquinate dehydratase, irreversible | 3-Dehydroquinate => 3-Dehydroshikimate + Water | cytosol | 4.2.1.10 | NN50_RS04545 | -
shikimate dehydrogenase | 3-Dehydroshikimate + proton + Nicotinamide adenine dinucleotide phosphate - reduced <=> Nicotinamide adenine dinucleotide phosphate + Shikimate | cytosol | 1.1.1.25 | NN50_RS09535 | -
shikimate kinase | ATP + Shikimate => ADP + proton + Shikimate 5-phosphate | cytosol | 2.7.1.71 | 1112349.3.1683_1.peg | -
3-phosphoshikimate 1-carboxyvinyltransferase | Phosphoenolpyruvate + Shikimate 5-phosphate <=> 5-O-(1-Carboxyvinyl)-3-phosphoshikimate + hydrogenphosphate | cytosol | 2.5.1.19 | 1112349.3.1608_6.peg | -
chorismate synthase | 5-O-(1-Carboxyvinyl)-3-phosphoshikimate => chorismate + hydrogenphosphate | cytosol | 4.2.3.5 | 1112349.3.1610_9.peg | -
chorismate mutase | chorismate => Prephenate | cytosol | 5.4.99.5 | 1112349.3.1318_10.peg | -
L-arogenate:2-oxoglutarate aminotransferase | L-Arogenate + Oxaloacetate <=> L-aspartate + Prephenate | cytosol | 2.6.1.57 | 1112349.3.156_21.peg or 1112349.3.2176_21.peg or 1112349.3.494_17.peg | -
prephenate dehydratase | proton + Prephenate => Carbon dioxide + Water + keto-phenylpyruvate | cytosol | 4.2.1.51 | 1112349.3.125_13.peg | -
Phenylalanine Transaminase | 2-Oxoglutarate + L-phenylalanine <=> L-glutamate + keto-phenylpyruvate | cytosol | 2.6.1.1, 2.6.1.42, 2.6.1.5, 2.6.1.57, 2.6.1.58, 2.6.1.9 | 1112349.3.156_21.peg or 1112349.3.2176_21.peg or 1112349.3.494_17.peg | -

Subsystem: Phenylalanine metabolism